Pathway: Lysine degradation - Erysipelothrix rhusiopathiae SY1027
KEGG pathway ers00310
Organism: Erysipelothrix rhusiopathiae SY1027 (Prokaryotes > Bacteria > other Bacillota > Erysipelothrix)
Projected from a reference pathway through KEGG orthologs, so not all of it need apply to this organism.
Only part of this genome's gene assignments is listed here.
Class: Metabolism > Amino acid metabolism

[Reactions]
- Acetoacetyl-CoA => Acetyl-CoA. 2 Acetyl-CoA <=> CoA + Acetoacetyl-CoA (R00238, EC 2.3.1.9). Catalysed by acetyl-CoA C-acetyltransferase: K210_06720.
- 4-Trimethylammoniobutanal => 4-Trimethylammoniobutanoate. 4-Trimethylammoniobutanal + NAD+ + H2O <=> 4-Trimethylammoniobutanoate + NADH + H+ (R03283, EC 1.2.1.3). Catalysed by aldehyde dehydrogenase (NAD+): K210_06850.
